Model Exported from COBRA Toolbox (hongzhonglu/yeast_GEM_multi_omics_analysis): genome-scale metabolic model of Saccharomyces cerevisiae S288C
File BY4741_Stressed_1784042160_C50_BY3.xml in the GitHub repository hongzhonglu/yeast_GEM_multi_omics_analysis.

The model has 2260 reactions, 2088 metabolites and 656 genes. Metabolites by compartment: cytoplasm 2088.

Subsystems (reactions, genes):
- Exchange reaction: 273, 0
- SLIME reaction: 188, 0
- Transport [c, e]: 187, 78
- Glycerolipid metabolism: 177, 22
- Transport [c, m]: 104, 20
- Glycerophospholipid metabolism: 102, 19
- Transport [erm, lp]: 78, 0
- Transport [c, erm]: 72, 3
- Purine metabolism: 57, 35
- Transport [c, n]: 49, 0
- Transport [ce, erm]: 44, 0
- Transport [er, g]: 40, 0
- Transport [erm, vm]: 40, 0
- Pyrimidine metabolism: 36, 21
- Transport [c, lp]: 34, 0
- Transport [c, v]: 31, 6
- Transport [erm, mm]: 30, 0
- Transport [c, ce]: 29, 2
- Transport [c, p]: 28, 1
- Transport [c, er]: 27, 3
- Transport [erm, gm]: 24, 0
- tRNA metabolism: 22, 25
- Terpenoid backbone biosynthesis: 22, 11
- Glycolysis / gluconeogenesis: 21, 40
- Glycine, serine and threonine metabolism: 21, 19
- Phenylalanine, tyrosine and tryptophan biosynthesis: 19, 13
- Steroid biosynthesis: 19, 14
- Cysteine and methionine metabolism: 17, 18
- Valine, leucine and isoleucine metabolism: 17, 10
- Arginine and proline metabolism: 17, 9
- Fatty acid ester pathway: 17, 15
- Transport [c, mm]: 14, 0
- Porphyrin and chlorophyll metabolism: 13, 22
- Pentose phosphate pathway: 13, 19
- Transport [c, vm]: 13, 0
- Sulfur metabolism: 12, 11
- Citrate cycle (TCA cycle): 12, 21
- Inositol phosphate metabolism: 12, 7
- Histidine metabolism: 11, 8
- Riboflavin metabolism: 11, 9
- Tryptophan metabolism: 11, 11
- Oxidative phosphorylation: 11, 54
- Transport [c, g]: 11, 0
- Starch and sucrose metabolism: 10, 27
- Pantothenate and coa biosynthesis: 10, 10
- Folate biosynthesis: 10, 8
- Arginine biosynthesis: 10, 8
- Biosynthesis of unsaturated fatty acids: 10, 2
- Alanine, aspartate and glutamate metabolism: 9, 10
- Tyrosine metabolism: 9, 7
- Thiamine metabolism: 9, 6
- Growth: 9, 0
- Dipeptidases: 9, 0
- Lysine metabolism: 8, 10
- Complex alcohol metabolism: 8, 9
- Nicotinate and nicotinamide metabolism: 8, 10
- Pyruvate metabolism: 8, 12
- Sphingolipid metabolism: 8, 3
- Transport [erm, n]: 8, 0
- Transport [vm, gm]: 8, 0
- Transport [vm, ce]: 8, 0
- Pentose and glucuronate interconversions: 6, 2
- Glyoxylate and dicarboxylate metabolism: 6, 2
- Amino sugar and nucleotide sugar metabolism: 6, 9
- Nitrogen metabolism: 6, 2
- Transport [c, gm]: 6, 0
- Butanoate metabolism: 5, 5
- Fatty acid biosynthesis: 5, 6
- Alternate carbon metabolism: 5, 1
- Glutathione metabolism: 5, 12
- Fructose and mannose metabolism: 5, 5
- Vitamin b6 metabolism: 5, 1
- Galactose metabolism: 5, 2
- Transport [erm, er]: 5, 1
- Transport [p, m]: 5, 0
- Ubiquinone and other terpenoid-quinone biosynthesis: 4, 1
- Phenylalanine metabolism: 4, 7
- Beta-alanine metabolism: 4, 3
- N-glycan biosynthesis: 4, 8
- Transport [m, mm]: 4, 1
- One carbon pool by folate: 3, 3
- Sphingoglycolipid metabolism: 3, 2
- Carnitine metabolism: 2, 1
- C5-branched dibasic acid metabolism: 2, 0
- Superoxide metabolism: 2, 2
- Lipoic acid metabolism: 2, 1
- Taurine and hypotaurine metabolism: 2, 0
- Biotin metabolism: 1, 0
- Fatty acid degradation: 1, 1
- Propanoate metabolism: 1, 0
- Other: 1, 1

Biomass reaction biomass pseudoreaction: 55.3 ATP + 55.3 H2O + lipid + protein + carbohydrate + RNA + DNA + cofactor + ion => 55.3 ADP + biomass + 55.3 H+ + 55.3 phosphate